One subsystem of filtered-Reactions.tbl (DriesClose/Validation-PaRMMoSaHN), a genome-scale metabolic model of an organism or community that the file does not name: 9 reactions and 5 genes.

1. pyruvate:NAD+ 2-oxidoreductase (CoA-acetylating), EC 1.8.1.4, 1.6.4.3
   Pyruvate + NAD + CoA -> CO2 + NADH + Acetyl-CoA  (cytosol)
   Genes: (KDHFCO_00395 and KDHFCO_00400) or KDHFCO_00385 or KDHFCO_00390 or KDHFCO_12095

2. glycine synthase, EC 1.8.1.4, 1.6.4.3
   NAD + Glycine + Tetrahydrofolate -> CO2 + NADH + NH3 + 5-10-Methylenetetrahydrofolate  (cytosol)
   Genes: KDHFCO_00385 or KDHFCO_12095

3. Dihydrolipoamide:NAD+ oxidoreductase, EC 1.8.1.4, 1.6.4.3
   NAD + Dihydrolipoamide <-> H+ + NADH + Lipoamide  (cytosol)
   Genes: KDHFCO_00385 or KDHFCO_12095

4. 2-oxoadipate dehydrogenase complex, EC 1.8.1.4, 1.6.4.3
   H+ + NAD + CoA + 2-Oxoadipate -> CO2 + NADH + Glutaryl-CoA  (cytosol)
   Genes: KDHFCO_00385 or KDHFCO_00390 or KDHFCO_12095

5. Glutaryl-CoA:dihydrolipoamide S-succinyltransferase, EC 2.3.1.61
   Dihydrolipoamide + Glutaryl-CoA <-> H+ + CoA + S-Glutaryldihydrolipoamide  (cytosol)
   Genes: KDHFCO_00390

6. dihydrolipoylprotein:NAD+ oxidoreductase, EC 1.8.1.4, 1.6.4.3
   NAD + Dihydrolipolprotein <-> H+ + NADH + Lipoylprotein  (cytosol)
   Genes: KDHFCO_00385 or KDHFCO_12095

7. 2-Oxoglutarate dehydrogenase complex, EC 1.8.1.4, 1.6.4.3
   NAD + 2-Oxoglutarate + CoA -> CO2 + NADH + Succinyl-CoA  (cytosol)
   Genes: KDHFCO_00385 or KDHFCO_00390 or KDHFCO_12095

8. succinyl-CoA:enzyme N6-(dihydrolipoyl)lysine S-succinyltransferase, EC 2.3.1.61
   Succinyl-CoA + Dihydrolipoamide <-> CoA + S-Succinyldihydrolipoamide  (cytosol)
   Genes: KDHFCO_00390

9. enzyme N6-(dihydrolipoyl)lysine:NAD+ oxidoreductase, EC 1.8.1.4, 1.6.4.3
   NAD + Dihydrolipoamide-E <-> H+ + NADH + Enzyme N6-(lipoyl)lysine  (cytosol)
   Genes: KDHFCO_00385 or KDHFCO_12095

Genes: KDHFCO_00395, KDHFCO_00400, KDHFCO_00385, KDHFCO_00390, KDHFCO_12095

Subsystem: 2-oxoglutarate decarboxylation to succinyl-CoA